AGORA2 Staphylococcus aureus M1093: Transport, extracellular (part 1 of 2)
Organism: Staphylococcus aureus M1093
181 reactions and 144 genes.

1. 2-Oxobutanoate transport via proton symport, reversible
   2-Oxobutanoate [extracellular space] + H+ [extracellular space] <=> 2-Oxobutanoate [cytosol] + H+ [cytosol]

2. Acetaldehyde Reversible Transport
   Acetaldehyde [extracellular space] <=> Acetaldehyde [cytosol]
   MetaNetX MNXR95212

3. N-Acetyl-D-glucosamine transport via PEP:Pyr PTS, EC 2.7.1.69
   N-acetyl-D-glucosamine [extracellular space] + Phosphoenolpyruvate [cytosol] => N-acetyl-D-glucosamine 6-phosphate(2-) [cytosol] + Pyruvate [cytosol]
   Genes: U5O_RS07890 and (U5O_RS16880 or U5O_RS10995) and (U5O_RS10995 or U5O_RS16880) and unknown gene
   MetaNetX MNXR81468

4. N-acetylneuraminic acid uptake via ABC transporter
   N-acetylneuraminate [extracellular space] + ATP [cytosol] + H2O [cytosol] => N-acetylneuraminate [cytosol] + ADP [cytosol] + H+ [cytosol] + phosphate [cytosol]

5. R acetoin diffusion
   (R)-Acetoin [extracellular space] <=> (R)-Acetoin [cytosol]

6. acetate transporter
   Acetate [extracellular space] <=> Acetate [cytosol]

7. Adenosine Transport Cnt3
   Adenosine [extracellular space] + H+ [extracellular space] <=> Adenosine [cytosol] + H+ [cytosol]
   Genes: U5O_RS05135
   MetaNetX MNXR491

8. 2-oxoglutarate reversible transport via symport
   2-Oxoglutarate [extracellular space] + H+ [extracellular space] <=> 2-Oxoglutarate [cytosol] + H+ [cytosol]
   Genes: U5O_RS15530
   MetaNetX MNXR599

9. L-alanyl-L-aspartate transport via ABC system
   L-alanyl-L-aspartate [extracellular space] + ATP [cytosol] + H2O [cytosol] => ADP [cytosol] + L-alanyl-L-aspartate [cytosol] + H+ [cytosol] + phosphate [cytosol]
   Genes: (U5O_RS07450 or U5O_RS07430) or (U5O_RS07420 or U5O_RS07460) or (U5O_RS07425 or U5O_RS07445) or U5O_RS14410 or (U5O_RS16740 or U5O_RS07440 or U5O_RS07435)
   MetaNetX MNXR66728

10. L-alanyl-L-glutamine transport via ABC system
   L-alanyl-L-glutamine [extracellular space] + ATP [cytosol] + H2O [cytosol] => ADP [cytosol] + L-alanyl-L-glutamine [cytosol] + H+ [cytosol] + phosphate [cytosol]
   Genes: (U5O_RS07450 or U5O_RS07430) or (U5O_RS07420 or U5O_RS07460) or (U5O_RS07425 or U5O_RS07445) or U5O_RS14410 or (U5O_RS07440 or U5O_RS16740 or U5O_RS07435)
   MetaNetX MNXR66733

11. L-alanyl-L-glutamate transport via ABC system
   L-alanyl-L-glutamate [extracellular space] + ATP [cytosol] + H2O [cytosol] => ADP [cytosol] + L-alanyl-L-glutamate [cytosol] + H+ [cytosol] + phosphate [cytosol]
   Genes: (U5O_RS07430 or U5O_RS07450) or (U5O_RS07420 or U5O_RS07460) or (U5O_RS07425 or U5O_RS07445) or U5O_RS14410 or (U5O_RS07440 or U5O_RS16740 or U5O_RS07435)
   MetaNetX MNXR27782

12. L-alanylglycine transport via ABC system
   L-alanylglycine [extracellular space] + ATP [cytosol] + H2O [cytosol] => ADP [cytosol] + L-alanylglycine [cytosol] + H+ [cytosol] + phosphate [cytosol]
   Genes: (U5O_RS07450 or U5O_RS07430) or (U5O_RS07420 or U5O_RS07460) or (U5O_RS07425 or U5O_RS07445) or U5O_RS14410 or (U5O_RS07435 or U5O_RS07440 or U5O_RS16740)
   MetaNetX MNXR66734

13. L-alanyl-L-histidine transport via ABC system
   L-alanyl-L-histidine [extracellular space] + ATP [cytosol] + H2O [cytosol] => ADP [cytosol] + L-alanyl-L-histidine [cytosol] + H+ [cytosol] + phosphate [cytosol]
   Genes: (U5O_RS07450 or U5O_RS07430) or (U5O_RS07460 or U5O_RS07420) or (U5O_RS07425 or U5O_RS07445) or U5O_RS14410 or (U5O_RS07440 or U5O_RS16740 or U5O_RS07435)
   MetaNetX MNXR66735

14. L-alanyl-L-leucine transport via ABC system
   L-alanyl-L-leucine [extracellular space] + ATP [cytosol] + H2O [cytosol] => ADP [cytosol] + L-alanyl-L-leucine [cytosol] + H+ [cytosol] + phosphate [cytosol]
   Genes: (U5O_RS07450 or U5O_RS07430) or (U5O_RS07420 or U5O_RS07460) or (U5O_RS07425 or U5O_RS07445) or U5O_RS14410 or (U5O_RS07435 or U5O_RS07440 or U5O_RS16740)
   MetaNetX MNXR66736

15. Transport of Alanine via Pat4
   L-alanine [extracellular space] <=> L-alanine [cytosol]
   Genes: 1158467.3.1400.peg or 1158467.3.2034.peg

16. L-alanyl-L-threonine transport via ABC system
   L-alanyl-L-threonine [extracellular space] + ATP [cytosol] + H2O [cytosol] => ADP [cytosol] + L-alanyl-L-threonine [cytosol] + H+ [cytosol] + phosphate [cytosol]
   Genes: (U5O_RS07430 or U5O_RS07450) or (U5O_RS07420 or U5O_RS07460) or (U5O_RS07445 or U5O_RS07425) or U5O_RS14410 or (U5O_RS07435 or U5O_RS16740 or U5O_RS07440)
   MetaNetX MNXR79909

17. L-alanine transport in via proton symport
   L-alanine [extracellular space] + H+ [extracellular space] => L-alanine [cytosol] + H+ [cytosol]
   Genes: U5O_RS09250

18. Alanine-Sodium Symporter
   L-alanine [extracellular space] + Sodium [extracellular space] => L-alanine [cytosol] + Sodium [cytosol]
   Genes: U5O_RS07545
   MetaNetX MNXR95692

19. arbutin transport via PEP:Pyr PTS
   Arbutin [extracellular space] + Phosphoenolpyruvate [cytosol] => Arbutin 6-phosphate [cytosol] + Pyruvate [cytosol]
   Genes: unknown genes and U5O_RS07890 and unknown genes
   MetaNetX MNXR27756

20. L-arabinose transport via ABC system, EC 3.6.3.17
   L-arabinose [extracellular space] + ATP [cytosol] + H2O [cytosol] => ADP [cytosol] + L-arabinose [cytosol] + H+ [cytosol] + phosphate [cytosol]
   Genes: U5O_RS16625
   MetaNetX MNXR774

21. L-arginine transport via ABC system, EC 3.6.3.21
   L-arginine [extracellular space] + ATP [cytosol] + H2O [cytosol] => ADP [cytosol] + L-arginine [cytosol] + H+ [cytosol] + phosphate [cytosol]
   Genes: 1158467.3.1544_30.peg
   MetaNetX MNXR785

22. Y+Lat2 Utilized Transport
   L-arginine [extracellular space] + Ornithine [cytosol] <=> L-arginine [cytosol] + Ornithine [extracellular space]
   Genes: 1158467.3.2226.peg or 1158467.3.2370.peg or 1158467.3.863.peg
   MetaNetX MNXR30738

23. arsenobetaine transport in via ABC system
   Arsenobetaine [extracellular space] + ATP [cytosol] + H2O [cytosol] => ADP [cytosol] + Arsenobetaine [cytosol] + H+ [cytosol] + phosphate [cytosol]
   Genes: unknown gene and U5O_RS06125 and unknown gene
   MetaNetX MNXR79898

24. arsenobetaine transport in via proton symport
   Arsenobetaine [extracellular space] + H+ [extracellular space] <=> Arsenobetaine [cytosol] + H+ [cytosol]
   Genes: U5O_RS09215 or U5O_RS13050
   MetaNetX MNXR79899

25. arsenite transport via diffusion
   arsenite [extracellular space] <=> arsenite [cytosol]
   Genes: U5O_RS11220
   MetaNetX MNXR854

26. Arsenate transport via permease
   arsenate [extracellular space] <=> arsenate [cytosol]
   Genes: U5O_RS11220
   MetaNetX MNXR66725

27. L-aspartate reversible transport via proton symport
   L-aspartate [extracellular space] + H+ [extracellular space] <=> L-aspartate [cytosol] + H+ [cytosol]
   Genes: U5O_RS14000
   MetaNetX MNXR873

28. Biotin transport via ABC system
   ATP [cytosol] + Biotin [extracellular space] + H2O [cytosol] => ADP [cytosol] + Biotin [cytosol] + H+ [cytosol] + phosphate [cytosol]
   MetaNetX MNXR27598

29. Benzamide transport via proton symport
   Benzamide [extracellular space] + H+ [extracellular space] <=> Benzamide [cytosol] + H+ [cytosol]

30. beta-glucuronidase reaction product export Benzoate
   benzoate [cytosol] => benzoate [extracellular space]

31. Calcium transport via proton antiport, irreversible
   calcium(2+) [extracellular space] + H+ [cytosol] => calcium(2+) [cytosol] + H+ [extracellular space]
   MetaNetX MNXR1036

32. cadmium transport out via ABC system, EC 3.6.3.3, 3.6.3.46
   ATP [cytosol] + Cadmium [cytosol] + H2O [cytosol] => ADP [cytosol] + Cadmium [extracellular space] + H+ [cytosol] + phosphate [cytosol]
   Genes: U5O_RS14850
   MetaNetX MNXR19981

33. L-cysteinylglycine transport via ABC system
   ATP [cytosol] + L-cysteinylglycine [extracellular space] + H2O [cytosol] => ADP [cytosol] + L-cysteinylglycine [cytosol] + H+ [cytosol] + phosphate [cytosol]
   Genes: (U5O_RS07430 or U5O_RS07450) or (U5O_RS07420 or U5O_RS07460) or (U5O_RS07445 or U5O_RS07425) or U5O_RS14410 or (U5O_RS07435 or U5O_RS16740 or U5O_RS07440)
   MetaNetX MNXR1130

34. choline transport via ABC system
   ATP [cytosol] + Choline [extracellular space] + H2O [cytosol] => ADP [cytosol] + Choline [cytosol] + H+ [cytosol] + phosphate [cytosol]
   Genes: (U5O_RS14310 and U5O_RS14315 and U5O_RS14305 and U5O_RS14320) or U5O_RS06130
   MetaNetX MNXR1145

35. choline transport via proton symport, reversible
   Choline [extracellular space] + H+ [extracellular space] <=> Choline [cytosol] + H+ [cytosol]
   Genes: U5O_RS15135
   MetaNetX MNXR1146

36. Choline ABC transport
   ATP [cytosol] + Choline sulfate [extracellular space] + H2O [cytosol] => ADP [cytosol] + Choline sulfate [cytosol] + H+ [cytosol] + phosphate [cytosol]
   Genes: U5O_RS14310 and U5O_RS14315 and U5O_RS14305 and U5O_RS14320
   MetaNetX MNXR1157

37. CO2 Transporter via Diffusion
   CO2 [extracellular space] <=> CO2 [cytosol]
   MetaNetX MNXR96810

38. cobalt transport in/out via permease (no H+)
   Co2+ [cytosol] <=> Co2+ [extracellular space]
   Genes: U5O_RS13970 or U5O_RS13820
   MetaNetX MNXR82021

39. L-carnitine transport via ABC system
   ATP [cytosol] + L-Carnitine [extracellular space] + H2O [cytosol] => ADP [cytosol] + L-Carnitine [cytosol] + H+ [cytosol] + phosphate [cytosol]
   Genes: U5O_RS14320 and U5O_RS14305 and U5O_RS14310 and U5O_RS14315
   MetaNetX MNXR93923

40. Crotono-betaine ABC transport
   ATP [cytosol] + crotonobetaine [extracellular space] + H2O [cytosol] => ADP [cytosol] + crotonobetaine [cytosol] + H+ [cytosol] + phosphate [cytosol]
   Genes: unknown gene and U5O_RS06125 and unknown gene
   MetaNetX MNXR1315

41. L-cysteine transport via ABC system, EC 3.6.3.21
   ATP [cytosol] + L-cysteine [extracellular space] + H2O [cytosol] => ADP [cytosol] + L-cysteine [cytosol] + H+ [cytosol] + phosphate [cytosol]
   Genes: U5O_RS14150
   MetaNetX MNXR1366

42. Cytidine Transport in via Proton Symport, Reversible
   Cytidine [extracellular space] + H+ [extracellular space] <=> Cytidine [cytosol] + H+ [cytosol]
   Genes: U5O_RS05135
   MetaNetX MNXR1379

43. diacetyl transport out via proton antiport
   Diacetyl [cytosol] + H+ [extracellular space] => Diacetyl [extracellular space] + H+ [cytosol]

44. deoxyadenosine transport in via proton symport reversible
   2-deoxyadenosine [extracellular space] + H+ [extracellular space] <=> 2-deoxyadenosine [cytosol] + H+ [cytosol]
   Genes: unknown gene and U5O_RS05135
   MetaNetX MNXR1406

45. D-Alanine Transport via Proton Symport
   D-alanine [extracellular space] + H+ [extracellular space] <=> D-alanine [cytosol] + H+ [cytosol]
   Genes: (U5O_RS14270 or U5O_RS10905) or U5O_RS09250 or ((U5O_RS14270 or U5O_RS10905) and unknown gene)
   MetaNetX MNXR97135

46. deoxycytidine transport in via proton symport reversible
   Deoxycytidine [extracellular space] + H+ [extracellular space] <=> Deoxycytidine [cytosol] + H+ [cytosol]
   Genes: U5O_RS05135
   MetaNetX MNXR1480

47. Gemcitabine (2,2-difluorodeoxycytidine) Purine nucleoside ABC transporter
   ATP [cytosol] + Gemcitabine [extracellular space] + H2O [cytosol] => ADP [cytosol] + Gemcitabine [cytosol] + H+ [cytosol] + phosphate [cytosol]

48. 2,2-Difluorodeoxyuridine export
   2,2-Difluorodeoxyuridine [cytosol] => 2,2-Difluorodeoxyuridine [extracellular space]

49. deoxyguanosine transport in via proton symport
   Deoxyguanosine [extracellular space] + H+ [extracellular space] => Deoxyguanosine [cytosol] + H+ [cytosol]
   Genes: U5O_RS05135
   MetaNetX MNXR1529

50. deoxyinosine transport in via proton symport
   Deoxyinosine [extracellular space] + H+ [extracellular space] => Deoxyinosine [cytosol] + H+ [cytosol]
   Genes: U5O_RS05135
   MetaNetX MNXR1603

51. Deoxyribose transport via ABC system
   ATP [cytosol] + 2-deoxy-D-ribose [extracellular space] + H2O [cytosol] => ADP [cytosol] + 2-deoxy-D-ribose [cytosol] + H+ [cytosol] + phosphate [cytosol]
   Genes: U5O_RS16900 and unknown genes
   MetaNetX MNXR53371

52. d_Serine transport via proton symport
   H+ [extracellular space] + D-serine [extracellular space] <=> H+ [cytosol] + D-serine [cytosol]
   Genes: U5O_RS10905 or U5O_RS14270
   MetaNetX MNXR1803

53. deoxyuridine transport in via proton symport
   Deoxyuridine [extracellular space] + H+ [extracellular space] => Deoxyuridine [cytosol] + H+ [cytosol]
   Genes: U5O_RS05135
   MetaNetX MNXR1815

54. D-Lactate Transport via Proton Symport
   H+ [extracellular space] + D-lactate [extracellular space] <=> H+ [cytosol] + D-lactate [cytosol]
   MetaNetX MNXR97838

55. ethanol reversible transport via proton symport
   Ethanol [extracellular space] + H+ [extracellular space] <=> Ethanol [cytosol] + H+ [cytosol]

56. Fucose 1-phosphate transport via phosphate antiport
   L-Fucose 1-phosphate [extracellular space] + 2 phosphate [cytosol] <=> L-Fucose 1-phosphate [cytosol] + 2 phosphate [extracellular space]
   Genes: U5O_RS16665
   MetaNetX MNXR2335

57. iron (II) transport via ABC system
   ATP [cytosol] + Fe2+ [extracellular space] + H2O [cytosol] => ADP [cytosol] + Fe2+ [cytosol] + H+ [cytosol] + phosphate [cytosol]
   Genes: U5O_RS14980 or U5O_RS14815
   MetaNetX MNXR2211

58. iron (III) transport via ABC system, EC 3.6.3.30
   ATP [cytosol] + Fe3+ [extracellular space] + H2O [cytosol] => ADP [cytosol] + Fe3+ [cytosol] + H+ [cytosol] + phosphate [cytosol]
   MetaNetX MNXR2227

59. iron III transport
   Fe3+ [extracellular space] => Fe3+ [cytosol]
   Genes: U5O_RS04315 and U5O_RS04320
   MetaNetX MNXR2228

60. Ferrichrome transport via ABC module
   ATP [cytosol] + Ferrichrome [extracellular space] + H2O [cytosol] => ADP [cytosol] + Ferrichrome [cytosol] + H+ [cytosol] + phosphate [cytosol]
   Genes: (U5O_RS06195 and (U5O_RS06180 or U5O_RS06185) and U5O_RS06190) or (unknown gene and U5O_RS05760 and unknown genes or (U5O_RS13005 and U5O_RS13000) or (U5O_RS16140 or U5O_RS13010 or U5O_RS07665)
   MetaNetX MNXR2233

61. iron (III) dicitrate transport via ABC system
   ATP [cytosol] + 2 Citrate [extracellular space] + Fe3+ [extracellular space] + H2O [cytosol] => ADP [cytosol] + 2 Citrate [cytosol] + Fe3+ [cytosol] + H+ [cytosol] + phosphate [cytosol]
   Genes: U5O_RS05575
   MetaNetX MNXR2236

62. Folate Transport by ABCa11
   ATP [cytosol] + Folate [cytosol] + H2O [cytosol] => ADP [cytosol] + Folate [extracellular space] + H+ [cytosol] + phosphate [cytosol]
   Genes: 1158467.3.1819_27.peg

63. formate transport in via proton symport
   Formate [extracellular space] + H+ [extracellular space] <=> Formate [cytosol] + H+ [cytosol]
   Genes: U5O_RS14095
   MetaNetX MNXR2278

64. D-fructose transport via PEP:Pyr PTS
   D-Fructose [extracellular space] + Phosphoenolpyruvate [cytosol] => D-Fructose 1-phosphate [cytosol] + Pyruvate [cytosol]
   Genes: unknown gene and U5O_RS06020 and U5O_RS07890 and U5O_RS06020 and U5O_RS06020
   MetaNetX MNXR82881

65. Glucose-6-phosphate transport via phosphate antiport
   D-Glucose 6-phosphate [extracellular space] + 2 phosphate [cytosol] => D-Glucose 6-phosphate [cytosol] + 2 phosphate [extracellular space]
   Genes: U5O_RS16665
   MetaNetX MNXR69086

66. Galactitol transport via PEP:Pyr PTS
   galactitol [extracellular space] + Phosphoenolpyruvate [cytosol] => Galactitol 1-phosphate [cytosol] + Pyruvate [cytosol]
   Genes: U5O_RS16780 and unknown gene and U5O_RS16785 and U5O_RS16790 and U5O_RS07890
   MetaNetX MNXR2532

67. D-galactose transport via ABC system, EC 3.6.3.17
   ATP [cytosol] + D-Galactose [extracellular space] + H2O [cytosol] => ADP [cytosol] + D-Galactose [cytosol] + H+ [cytosol] + phosphate [cytosol]
   MetaNetX MNXR50923

68. D-glucosamine transport via PEP:Pyr PTS
   D-Glucosamine [extracellular space] + Phosphoenolpyruvate [cytosol] => D-Glucosamine 6-phosphate [cytosol] + Pyruvate [cytosol]
   Genes: U5O_RS07890 and unknown gene
   MetaNetX MNXR2545

69. gbbtn[c] ABC transport
   ATP [cytosol] + gamma-butyrobetaine [extracellular space] + H2O [cytosol] => ADP [cytosol] + gamma-butyrobetaine [cytosol] + H+ [cytosol] + phosphate [cytosol]
   Genes: unknown gene and U5O_RS06125 and unknown gene
   MetaNetX MNXR93926

70. D-gluconate transport via proton symport, reversible
   D-gluconate [extracellular space] + H+ [extracellular space] <=> D-gluconate [cytosol] + H+ [cytosol]
   Genes: U5O_RS14585
   MetaNetX MNXR2667

71. D-glucose transport via ABC system, EC 3.6.3.17
   ATP [cytosol] + D-glucose [extracellular space] + H2O [cytosol] => ADP [cytosol] + D-glucose [cytosol] + H+ [cytosol] + phosphate [cytosol]
   Genes: U5O_RS16625
   MetaNetX MNXR93922

72. D-glucose transport via PEP:Pyr PTS
   D-glucose [extracellular space] + Phosphoenolpyruvate [cytosol] => D-Glucose 6-phosphate [cytosol] + Pyruvate [cytosol]
   Genes: ((U5O_RS16505 or U5O_RS14755) and (U5O_RS16505 or U5O_RS14755 or U5O_RS09570) and (U5O_RS14755 or U5O_RS16505)) or (U5O_RS07890 and (U5O_RS09570 or U5O_RS14755 or U5O_RS16505) and (U5O_RS16505 or U5O_RS14755) and (U5O_RS16505 or U5O_RS14755) and unknown gene) or (U5O_RS16765 and U5O_RS16765)
   MetaNetX MNXR93928

73. L-glutamine transport via ABC system, EC 3.6.3.21
   ATP [cytosol] + L-glutamine [extracellular space] + H2O [cytosol] => ADP [cytosol] + L-glutamine [cytosol] + H+ [cytosol] + phosphate [cytosol]
   Genes: 1158467.3.1543_24.peg
   MetaNetX MNXR2704

74. L-glutamate transport via ABC system, EC 3.6.3.21
   ATP [cytosol] + L-glutamate [extracellular space] + H2O [cytosol] => ADP [cytosol] + L-glutamate [cytosol] + H+ [cytosol] + phosphate [cytosol]
   Genes: U5O_RS11670
   MetaNetX MNXR39726

75. L-glutamate transport via proton symport, reversible
   L-glutamate [extracellular space] + H+ [extracellular space] <=> L-glutamate [cytosol] + H+ [cytosol]
   Genes: U5O_RS14000
   MetaNetX MNXR31615

76. Glycyl-L-asparagine transport via ABC system
   ATP [cytosol] + Glycyl-L-asparagine [extracellular space] + H2O [cytosol] => ADP [cytosol] + Glycyl-L-asparagine [cytosol] + H+ [cytosol] + phosphate [cytosol]
   Genes: (U5O_RS07430 or U5O_RS07450) or (U5O_RS07420 or U5O_RS07460) or (U5O_RS07425 or U5O_RS07445) or U5O_RS14410 or (U5O_RS07435 or U5O_RS07440 or U5O_RS16740)
   MetaNetX MNXR66738

77. Glycyl-L-aspartate transport via ABC system
   ATP [cytosol] + Glycyl-L-aspartate [extracellular space] + H2O [cytosol] => ADP [cytosol] + Glycyl-L-aspartate [cytosol] + H+ [cytosol] + phosphate [cytosol]
   Genes: (U5O_RS07430 or U5O_RS07450) or (U5O_RS07420 or U5O_RS07460) or (U5O_RS07425 or U5O_RS07445) or U5O_RS14410 or (U5O_RS07435 or U5O_RS16740 or U5O_RS07440)
   MetaNetX MNXR66732

78. Glycine betaine transport via ABC system
   ATP [cytosol] + glycine betaine [extracellular space] + H2O [cytosol] => ADP [cytosol] + glycine betaine [cytosol] + H+ [cytosol] + phosphate [cytosol]
   Genes: unknown genes and U5O_RS06125) or U5O_RS06125
   MetaNetX MNXR2744

79. Glycine betaine transport via proton symport, reversible
   glycine betaine [extracellular space] + H+ [extracellular space] <=> glycine betaine [cytosol] + H+ [cytosol]
   Genes: U5O_RS09215 or U5O_RS13050
   MetaNetX MNXR2745

80. glycerol-3-phosphate transport in via proton symport irreversible
   Glycerol 3-phosphate [extracellular space] + H+ [extracellular space] => Glycerol 3-phosphate [cytosol] + H+ [cytosol]
   Genes: U5O_RS04285

81. Gly-Cys ABC transporter
   ATP [cytosol] + Gly-Cys [extracellular space] + H2O [cytosol] => ADP [cytosol] + Gly-Cys [cytosol] + H+ [cytosol] + phosphate [cytosol]
   Genes: (U5O_RS07450 or U5O_RS07430) or (U5O_RS07420 or U5O_RS07460) or (U5O_RS07445 or U5O_RS07425) or U5O_RS14410 or (U5O_RS07440 or U5O_RS16740 or U5O_RS07435)
   MetaNetX MNXR29608

82. Glycerol Transport via Channel
   Glycerol [cytosol] <=> Glycerol [extracellular space]
   Genes: U5O_RS08960
   MetaNetX MNXR100343

83. Glycyl-L-glutamine transport via ABC system
   ATP [cytosol] + Glycyl-L-glutamine [extracellular space] + H2O [cytosol] => ADP [cytosol] + Glycyl-L-glutamine [cytosol] + H+ [cytosol] + phosphate [cytosol]
   Genes: (U5O_RS07430 or U5O_RS07450) or (U5O_RS07420 or U5O_RS07460) or (U5O_RS07445 or U5O_RS07425) or U5O_RS14410 or (U5O_RS07435 or U5O_RS07440 or U5O_RS16740)
   MetaNetX MNXR66739

84. Glycyl-L-glutamate transport via ABC system
   ATP [cytosol] + Glycyl-L-glutamate [extracellular space] + H2O [cytosol] => ADP [cytosol] + Glycyl-L-glutamate [cytosol] + H+ [cytosol] + phosphate [cytosol]
   Genes: (U5O_RS07430 or U5O_RS07450) or (U5O_RS07420 or U5O_RS07460) or (U5O_RS07425 or U5O_RS07445) or U5O_RS14410 or (U5O_RS07435 or U5O_RS16740 or U5O_RS07440)
   MetaNetX MNXR66729

85. Transport of Glycylleucine by the Apical Pept1 Amino Acid Transporters
   Glycylleucine [extracellular space] + H+ [extracellular space] => Glycylleucine [cytosol] + H+ [cytosol]
   Genes: (U5O_RS07430 or U5O_RS07450) or (U5O_RS07460 or U5O_RS07420) or (U5O_RS07425 or U5O_RS07445) or U5O_RS14410 or (U5O_RS07435 or U5O_RS16740 or U5O_RS07440)
   MetaNetX MNXR100350

86. Glycyl-L-methionine transport via ABC system
   ATP [cytosol] + Glycyl-L-methionine [extracellular space] + H2O [cytosol] => ADP [cytosol] + Glycyl-L-methionine [cytosol] + H+ [cytosol] + phosphate [cytosol]
   Genes: (U5O_RS07450 or U5O_RS07430) or (U5O_RS07420 or U5O_RS07460) or (U5O_RS07425 or U5O_RS07445) or U5O_RS14410 or (U5O_RS07435 or U5O_RS07440 or U5O_RS16740)
   MetaNetX MNXR66730